AGORA2 Escherichia coli W26: NAD metabolism
Organism: Escherichia coli W26
18 reactions and 17 genes.

1. L-aspartate oxidase (ASPO1), EC 1.4.3.16
   L-aspartate + H2O + O2 → Hydrogen peroxide + Ammonium + Oxaloacetate  (cytosol)
   Genes: ECW26_RS12205
   MetaNetX MNXR81763

2. L-aspartate oxidase (ASPO5), EC 1.4.3.16
   L-aspartate + Fumarate → H+ + Iminoaspartate + Succinate  (cytosol)

3. quinolinate synthase (QULNS), EC 4.1.99.-
   Dihydroxyacetone phosphate + Iminoaspartate → 2 H2O + phosphate + quinolinate(2-)  (cytosol)
   Genes: 1090926.6.3379.peg
   MetaNetX MNXR84092

4. Nicotinate-Nucleotide Diphosphorylase (Carboxylating) (NNDPR), EC 2.4.2.19
   2 H+ + 5-Phospho-alpha-D-ribose 1-diphosphate + quinolinate(2-) → CO2 + Nicotinate D-ribonucleotide + Diphosphate  (cytosol)
   Genes: 1090926.6.99.peg
   Rhea 12736; KEGG R03348; MetaNetX MNXR101980

5. Nicotinate-Nucleotide Adenylyltransferase (NNATr), EC 2.7.7.1, 2.7.7.18
   ATP + H+ + Nicotinate D-ribonucleotide → Deamino-NAD+ + Diphosphate  (cytosol)
   Genes: 1090926.6.3286.peg
   Rhea 22863; KEGG R03005; MetaNetX MNXR101978

6. NAD synthase (nh3) (NADS1), EC 6.3.1.5, 6.3.5.1
   ATP + Deamino-NAD+ + Ammonium → AMP + H+ + NAD+ + Diphosphate  (cytosol)
   Genes: 1090926.6.4499.peg
   Rhea 21191; KEGG R00189; MetaNetX MNXR101897

7. Nicotinate-nucleotide dimethylbenzimidazole phosphoribosyltransferase (NNDMBRT), EC 2.4.2.21
   5,6-Dimethylbenzimidazole + Nicotinate D-ribonucleotide → N1-(5-Phospho-alpha-D-ribosyl)-5,6-dimethylbenzimidazole + H+ + Nicotinate  (cytosol)
   Genes: ECW26_RS09440
   MetaNetX MNXR3837

8. NAPRTase (NAPRT), EC 2.4.2.11
   H+ + Nicotinate + 5-Phospho-alpha-D-ribose 1-diphosphate → Nicotinate D-ribonucleotide + Diphosphate  (cytosol)
   Genes: ECW26_RS05585
   MetaNetX MNXR101910

9. Nicotinate D-Ribonucleotide Phosphohydrolase (NT5C), EC 3.1.3.-, 3.1.3.5
   H2O + Nicotinate D-ribonucleotide → Nicotinate D-ribonucleoside + phosphate  (cytosol)
   Genes: ECW26_RS07680
   Rhea 30938; KEGG R03346; MetaNetX MNXR102027

10. nucleotide phosphatase (NP1_r), EC 2.4.2.1
   H+ + Nicotinate + alpha-D-Ribose 1-phosphate ⇌ Nicotinate D-ribonucleoside + phosphate  (cytosol)
   Genes: ECW26_RS20015
   MetaNetX MNXR3856

11. L-aspartate oxidase (ASPO6), EC 1.4.3.16
   L-aspartate + O2 → Hydrogen peroxide + H+ + Iminoaspartate  (cytosol)
   Genes: 1090926.6.2071.peg
   MetaNetX MNXR81767

12. NAD Kinase (NADK), EC 2.7.1.23
   ATP + NAD+ → ADP + H+ + NADP+  (cytosol)
   Genes: ECW26_RS12355
   Rhea 18632; KEGG R00104; MetaNetX MNXR101882

13. NAD kinase (dTTP) (NADK2), EC 2.7.1.23
   dTTP + NAD+ → dTDP + H+ + NADP+  (cytosol)
   Genes: ECW26_RS12355
   MetaNetX MNXR94325

14. nicotinamide-nucleotide adenylyltransferase (NMNAT), EC 2.7.7.1, 2.7.7.18
   ATP + H+ + NMN → NAD+ + Diphosphate  (cytosol)
   Genes: ECW26_RS20045 or ECW26_RS18665
   Rhea 21363; KEGG R00137; MetaNetX MNXR95841

15. NMN phosphatase (NMNPH), EC 3.1.3.2
   ADP + H+ + NMN → ATP + N-Ribosylnicotinamide  (cytosol)
   Genes: ECW26_RS18665 or ECW26_RS20045
   MetaNetX MNXR4644

16. Purine-Nucleoside Phosphorylase (PNP), EC 2.4.2.-, 2.4.2.1
   phosphate + N-Ribosylnicotinamide ⇌ H+ + Nicotinamide + alpha-D-Ribose 1-phosphate  (cytosol)
   Genes: ECW26_RS20015
   KEGG R02294; MetaNetX MNXR103048

17. nicotinamidase (NNAM), EC 3.5.1.19
   H2O + Nicotinamide → Nicotinate + Ammonium  (cytosol)
   Genes: ECW26_RS0124920
   MetaNetX MNXR83458

18. NAD(P) transhydrogenase (B-specific) (THD1), EC 1.6.1.1
   NAD+ + NADPH ⇌ NADH + NADP+  (cytosol)
   Genes: ECW26_RS18275 or ECW26_RS02680 or ECW26_RS02685
   MetaNetX MNXR3771

Genes: ECW26_RS12205, 1090926.6.2071.peg, ECW26_RS12355, 1090926.6.4499.peg, ECW26_RS05585, ECW26_RS20045, ECW26_RS18665, ECW26_RS0124920, 1090926.6.3286.peg, ECW26_RS09440, 1090926.6.99.peg, ECW26_RS20015, ECW26_RS07680, 1090926.6.3379.peg, ECW26_RS18275, ECW26_RS02680, ECW26_RS02685